Citrate cycle (TCA cycle) - Pseudomonas putida S16
KEGG pathway ppt00020
Organism: Pseudomonas putida S16 (Prokaryotes > Bacteria > other Gammaproteobacteria > Pseudomonas)
Projected from a reference pathway through KEGG orthologs, so not all of it need apply to this organism.
Class: Metabolism > Carbohydrate metabolism

The citrate cycle (TCA cycle, Krebs cycle) is an important aerobic pathway for the final steps of the oxidation of carbohydrates and fatty acids. The cycle starts with acetyl-CoA, the activated form of acetate, derived from glycolysis and pyruvate oxidation for carbohydrates and from beta oxidation of fatty acids. The two-carbon acetyl group in acetyl-CoA is transferred to the four-carbon compound of oxaloacetate to form the six-carbon compound of citrate. In a series of reactions two carbons in citrate are oxidized to CO2 and the reaction pathway supplies NADH for use in the oxidative phosphorylation and other metabolic processes. The pathway also supplies important precursor metabolites including 2-oxoglutarate. At the end of the cycle the remaining four-carbon part is transformed back to oxaloacetate. According to the genome sequence data, many organisms seem to lack genes for the full cycle, but contain genes for specific segments.

Citrate cycle (TCA cycle, Krebs cycle) (module M00009, complete in this genome)
1. Acetyl-CoA + Oxaloacetate <=> Citrate. Citrate + CoA <=> Acetyl-CoA + H2O + Oxaloacetate (R00351, EC 2.3.3.1, 2.3.3.5). Catalysed by citrate synthase: PPS_3595; 2-methylcitrate synthase: PPS_1917, PPS_2392.
2. Citrate <=> Isocitrate. Citrate <=> cis-Aconitate + H2O (R01325, EC 4.2.1.3). Catalysed by aconitate hydratase 2 / 2-methylisocitrate dehydratase: PPS_1921, PPS_2394; aconitate hydratase A / 2-methylisocitrate dehydratase: PPS_1677. Then: Isocitrate <=> cis-Aconitate + H2O (R01900, EC 4.2.1.3). Catalysed by aconitate hydratase 2 / 2-methylisocitrate dehydratase: PPS_1921, PPS_2394; aconitate hydratase A / 2-methylisocitrate dehydratase: PPS_1677. Alternatively: Citrate <=> Isocitrate (R01324, EC 4.2.1.3). Catalysed by aconitate hydratase 2 / 2-methylisocitrate dehydratase: PPS_1921, PPS_2394; aconitate hydratase A / 2-methylisocitrate dehydratase: PPS_1677.
3. Isocitrate => 2-Oxoglutarate. Isocitrate + NADP+ <=> Oxalosuccinate + NADPH + H+ (R01899, EC 1.1.1.42). Catalysed by isocitrate dehydrogenase: PPS_3421, PPS_3422. Then: Oxalosuccinate <=> 2-Oxoglutarate + CO2 (R00268, EC 1.1.1.42). Catalysed by isocitrate dehydrogenase: PPS_3421, PPS_3422. Alternatively: Isocitrate + NADP+ <=> 2-Oxoglutarate + CO2 + NADPH + H+ (R00267, EC 1.1.1.42). Catalysed by isocitrate dehydrogenase: PPS_3421, PPS_3422.
4. 2-Oxoglutarate + Enzyme N6-(lipoyl)lysine => [Dihydrolipoyllysine-residue succinyltransferase] S-succinyldihydrolipoyllysine. 2-Oxoglutarate + Thiamin diphosphate <=> 3-Carboxy-1-hydroxypropyl-ThPP + CO2 (R00621, EC 1.2.4.2). Catalysed by 2-oxoglutarate dehydrogenase E1 component: PPS_3590. Then: 3-Carboxy-1-hydroxypropyl-ThPP + Enzyme N6-(lipoyl)lysine <=> [Dihydrolipoyllysine-residue succinyltransferase] S-succinyldihydrolipoyllysine + Thiamin diphosphate (R03316, EC 1.2.4.2). Catalysed by 2-oxoglutarate dehydrogenase E1 component: PPS_3590. Alternatively: 2-Oxoglutarate + Enzyme N6-(lipoyl)lysine <=> [Dihydrolipoyllysine-residue succinyltransferase] S-succinyldihydrolipoyllysine + CO2 (R01700, EC 1.2.4.2). Catalysed by 2-oxoglutarate dehydrogenase E1 component: PPS_3590.
5. [Dihydrolipoyllysine-residue succinyltransferase] S-succinyldihydrolipoyllysine <=> Succinyl-CoA + Enzyme N6-(dihydrolipoyl)lysine. Succinyl-CoA + Enzyme N6-(dihydrolipoyl)lysine <=> CoA + [Dihydrolipoyllysine-residue succinyltransferase] S-succinyldihydrolipoyllysine (R02570, EC 2.3.1.61). Catalysed by 2-oxoglutarate dehydrogenase E2 component (dihydrolipoamide succinyltransferase): PPS_3589.
6. Enzyme N6-(dihydrolipoyl)lysine <=> Enzyme N6-(lipoyl)lysine. Enzyme N6-(dihydrolipoyl)lysine + NAD+ <=> Enzyme N6-(lipoyl)lysine + NADH + H+ (R07618, EC 1.8.1.4). Catalysed by dihydrolipoyl dehydrogenase: PPS_3588, PPS_3808, PPS_5215.
7. Succinyl-CoA <=> Succinate. ATP + Succinate + CoA <=> ADP + Orthophosphate + Succinyl-CoA (R00405, EC 6.2.1.5). Catalysed by succinyl-CoA synthetase alpha subunit: PPS_3586; succinyl-CoA synthetase beta subunit: PPS_3587. Alternatively: Succinyl-CoA + Acetate <=> Acetyl-CoA + Succinate (R10343, EC 2.8.3.18). Catalysed by succinyl-CoA:acetate CoA-transferase: PPS_0120.
8. Succinate <=> Fumarate. Quinone + Succinate <=> Hydroquinone + Fumarate (R02164, EC 1.3.5.1). Catalysed by succinate dehydrogenase flavoprotein subunit: PPS_3592; succinate dehydrogenase iron-sulfur subunit: PPS_3591; succinate dehydrogenase cytochrome b subunit: PPS_3594; succinate dehydrogenase membrane anchor subunit: PPS_3593.
9. Fumarate <=> (S)-Malate. (S)-Malate <=> Fumarate + H2O (R01082, EC 4.2.1.2). Catalysed by fumarate hydratase, class I: PPS_4295; fumarate hydratase, class II: PPS_0974, PPS_1396.
10. (S)-Malate => Oxaloacetate. (S)-Malate + NAD+ <=> Oxaloacetate + NADH + H+ (R00342, EC 1.1.1.37). Catalysed by malate dehydrogenase: PPS_0655. Alternatively: (S)-Malate + Quinone <=> Oxaloacetate + Hydroquinone (R00361, EC 1.1.5.4). Catalysed by malate dehydrogenase (quinone): PPS_0808, PPS_1684, PPS_2991, PPS_3972.

Pyruvate oxidation, pyruvate => acetyl-CoA (module M00307, complete in this genome)
1. Pyruvate + Thiamin diphosphate => 2-(alpha-Hydroxyethyl)thiamine diphosphate. Pyruvate + Thiamin diphosphate <=> 2-(alpha-Hydroxyethyl)thiamine diphosphate + CO2 (R00014, EC 1.2.4.1). Catalysed by pyruvate dehydrogenase E1 component: PPS_0334.
2. 2-(alpha-Hydroxyethyl)thiamine diphosphate + Enzyme N6-(lipoyl)lysine <=> [Dihydrolipoyllysine-residue acetyltransferase] S-acetyldihydrolipoyllysine + Thiamin diphosphate (R03270, EC 1.2.4.1). Catalysed by pyruvate dehydrogenase E1 component: PPS_0334.
3. [Dihydrolipoyllysine-residue acetyltransferase] S-acetyldihydrolipoyllysine <=> Acetyl-CoA + Enzyme N6-(dihydrolipoyl)lysine. Acetyl-CoA + Enzyme N6-(dihydrolipoyl)lysine <=> CoA + [Dihydrolipoyllysine-residue acetyltransferase] S-acetyldihydrolipoyllysine (R02569, EC 2.3.1.12). Catalysed by pyruvate dehydrogenase E2 component (dihydrolipoyllysine-residue acetyltransferase): PPS_0333, PPS_0550.
Alternative to steps 1-3: Pyruvate => Acetyl-CoA. Pyruvate + CoA + NAD+ <=> Acetyl-CoA + CO2 + NADH + H+ (R00209, EC 1.2.1.104). Catalysed by pyruvate dehydrogenase E1 component: PPS_0334; dihydrolipoyl dehydrogenase: PPS_3588, PPS_3808, PPS_5215; pyruvate dehydrogenase E2 component (dihydrolipoyllysine-residue acetyltransferase): PPS_0333, PPS_0550.
4. Enzyme N6-(dihydrolipoyl)lysine <=> Enzyme N6-(lipoyl)lysine. Reaction R07618 (PPS_3588, PPS_3808, PPS_5215), as in step 6 of module M00009.

Further reactions
Oxaloacetate => Phosphoenolpyruvate. ATP + Oxaloacetate <=> ADP + Phosphoenolpyruvate + CO2 (R00341, EC 4.1.1.49). Catalysed by phosphoenolpyruvate carboxykinase (ATP): PPS_0246.
Pyruvate => Oxaloacetate. ATP + Pyruvate + HCO3- <=> ADP + Orthophosphate + Oxaloacetate (R00344, EC 6.4.1.1). Catalysed by pyruvate carboxylase subunit A: PPS_5196; pyruvate carboxylase subunit B: PPS_5195.

Compounds on the reference map, across all species
Pyruvate; Acetyl-CoA; 2-Oxoglutarate; Oxaloacetate; Succinate; Thiamin diphosphate; Phosphoenolpyruvate; Succinyl-CoA; Fumarate; (S)-Malate; Citrate; Isocitrate; cis-Aconitate; 2-(alpha-Hydroxyethyl)thiamine diphosphate; Oxalosuccinate; 3-Carboxy-1-hydroxypropyl-ThPP; Enzyme N6-(lipoyl)lysine; Enzyme N6-(dihydrolipoyl)lysine; [Dihydrolipoyllysine-residue succinyltransferase] S-succinyldihydrolipoyllysine; [Dihydrolipoyllysine-residue acetyltransferase] S-acetyldihydrolipoyllysine

Modules complete in this genome
Citrate cycle, first carbon oxidation, oxaloacetate => 2-oxoglutarate (M00010)
Citrate cycle, second carbon oxidation, 2-oxoglutarate => oxaloacetate (M00011)
Gluconeogenesis, oxaloacetate => fructose-6P (M00003)
Citrate cycle (TCA cycle, Krebs cycle) (M00009)
Pyruvate oxidation, pyruvate => acetyl-CoA (M00307)
Methylcitrate cycle (M00982)

Related pathways
Glycolysis / Gluconeogenesis; Ascorbate and aldarate metabolism; Fatty acid biosynthesis; Fatty acid degradation; Oxidative phosphorylation; Arginine biosynthesis; Alanine, aspartate and glutamate metabolism; Valine, leucine and isoleucine degradation; Tyrosine metabolism; D-Amino acid metabolism; Glyoxylate and dicarboxylate metabolism
